2-Oxocarboxylic acid metabolism - Bdellovibrio bacteriovorus HD100
KEGG pathway bba01210
Organism: Bdellovibrio bacteriovorus HD100 (Prokaryotes > Bacteria > Bdellovibrionota > Bdellovibrio)
Genes are placed on KEGG's reference pathway by orthology. The organism may not use every step.
Class: Pathway map

2-Oxocarboxylic acids, also called 2-oxo acids and alpha-keto acids, are the most elementary set of metabolites that includes pyruvate (2-oxopropanoate), 2-oxobutanoate, oxaloacetate (2-oxosuccinate) and 2-oxoglutarate. This diagram illustrates the architecture of chain extension and modification reaction modules for 2-oxocarboxylic acids. The chain extension module RM001 is a tricarboxylic pathway where acetyl-CoA derived carbon is used to extend the chain length by one. The chain modification modules RM002 (including RM032) and RM033, together with a reductive amination step (RC00006 or RC00036), generate basic and branched-chain amino acids, respectively. The modification module RM030 is used in the biosynthesis of glucosinolates, a class of plant secondary metabolites, for conversion to oxime followed by addition of thio-glucose moiety. Furthermore, the chain extension from 2-oxoadipate to 2-oxosuberate is followed by coenzyme B biosynthesis in methonogenic archaea.

Citrate cycle, first carbon oxidation, oxaloacetate => 2-oxoglutarate (module M00010, complete in this genome):
(1) Oxaloacetate + Acetyl-CoA => Citrate. Citrate + CoA <=> Acetyl-CoA + H2O + Oxaloacetate (R00351, EC 2.3.3.1, 2.3.3.5). Catalysed by citrate synthase: citZ (Bd0562); 2-methylcitrate synthase: cit (Bd2511).
(2) Citrate => Isocitrate. Citrate <=> cis-Aconitate + H2O (R01325, EC 4.2.1.3). Catalysed by aconitate hydratase: leuC (Bd2784), acnA (Bd3178). Then: Isocitrate <=> cis-Aconitate + H2O (R01900, EC 4.2.1.3). Catalysed by aconitate hydratase: leuC, acnA. Alternatively: Citrate <=> Isocitrate (R01324, EC 4.2.1.3). Catalysed by aconitate hydratase: leuC, acnA.
(3) Isocitrate => 2-Oxoglutarate. Isocitrate + NADP+ <=> Oxalosuccinate + NADPH + H+ (R01899, EC 1.1.1.42). Catalysed by isocitrate dehydrogenase: icdA (Bd3723). Then: Oxalosuccinate <=> 2-Oxoglutarate + CO2 (R00268, EC 1.1.1.42). Catalysed by isocitrate dehydrogenase: icdA. Alternatively: Isocitrate + NADP+ <=> 2-Oxoglutarate + CO2 + NADPH + H+ (R00267, EC 1.1.1.42). Catalysed by isocitrate dehydrogenase: icdA. Alternatively: Isocitrate + NAD+ <=> 2-Oxoglutarate + CO2 + NADH + H+ (R00709, EC 1.1.1.41). Catalysed by isocitrate dehydrogenase (NAD+): leuB (Bd1264).

Further reactions:
* 3-Methyl-2-oxobutanoic acid <=> L-Valine. L-Valine + 2-Oxoglutarate <=> 3-Methyl-2-oxobutanoic acid + L-Glutamate (R01214, EC 2.6.1.42). Catalysed by branched-chain amino acid aminotransferase: ilvE (Bd1131).
* (S)-3-Methyl-2-oxopentanoic acid <=> L-Isoleucine. L-Isoleucine + 2-Oxoglutarate <=> (S)-3-Methyl-2-oxopentanoic acid + L-Glutamate (R02199, EC 2.6.1.42). Catalysed by branched-chain amino acid aminotransferase: ilvE.
* L-Aspartate => 4-Phospho-L-aspartate. ATP + L-Aspartate <=> ADP + 4-Phospho-L-aspartate (R00480, EC 2.7.2.4). Catalysed by aspartate kinase: lysC (Bd0134), lysC (Bd0528).
* 4-Phospho-L-aspartate => L-Aspartate 4-semialdehyde. L-Aspartate 4-semialdehyde + Orthophosphate + NADP+ <=> 4-Phospho-L-aspartate + NADPH + H+ (R02291, EC 1.2.1.11). Catalysed by aspartate-semialdehyde dehydrogenase: asd (Bd0484).
* Links 2-Oxoglutarate + L-Phenylalanine and L-Glutamate + Phenylpyruvate. L-Phenylalanine + 2-Oxoglutarate <=> Phenylpyruvate + L-Glutamate (R00694, EC 2.6.1.1). Catalysed by aspartate aminotransferase: aspC (Bd0624).
* Links 2-Oxoglutarate + L-Tyrosine and L-Glutamate + 3-(4-Hydroxyphenyl)pyruvate. L-Tyrosine + 2-Oxoglutarate <=> 3-(4-Hydroxyphenyl)pyruvate + L-Glutamate (R00734, EC 2.6.1.1). Catalysed by aspartate aminotransferase: aspC.
* 2-Oxoglutarate => Succinyl-CoA. 2-Oxoglutarate + CoA + NAD+ <=> Succinyl-CoA + CO2 + NADH + H+ (R08549, EC 1.2.1.105). Catalysed by 2-oxoglutarate dehydrogenase E1 component: sucA (Bd2728); dihydrolipoyl dehydrogenase: pdhD (Bd0778), lpdA (Bd2731); 2-oxoglutarate dehydrogenase E2 component (dihydrolipoamide succinyltransferase): sucB (Bd2729).
* 2-Oxoadipate => Glutaryl-CoA. 2-Oxoadipate + CoA + NAD+ <=> Glutaryl-CoA + CO2 + NADH + H+ (R01933, EC 1.2.1.-). Catalysed by dihydrolipoyl dehydrogenase: pdhD, lpdA; 2-oxoglutarate dehydrogenase E2 component (dihydrolipoamide succinyltransferase): sucB.
* Pyruvate => Acetyl-CoA. Pyruvate + CoA + NAD+ <=> Acetyl-CoA + CO2 + NADH + H+ (R00209, EC 1.2.1.104). Catalysed by pyruvate dehydrogenase E1 component: ace (Bd0394); dihydrolipoyl dehydrogenase: pdhD, lpdA; pyruvate dehydrogenase E2 component (dihydrolipoyllysine-residue acetyltransferase): pdhC (Bd0779).
* 3-Methyl-2-oxobutanoic acid => 2-Methylpropanoyl-CoA. 3-Methyl-2-oxobutanoic acid + CoA + NAD+ <=> 2-Methylpropanoyl-CoA + CO2 + NADH + H+ (R01210, EC 1.2.1.25). Catalysed by 2-oxoisovalerate dehydrogenase E1 component subunit alpha: Bd0972; 2-oxoisovalerate dehydrogenase E1 component subunit beta: Bd0974; dihydrolipoyl dehydrogenase: pdhD, lpdA.
* 2-Oxobutanoate <=> (S)-2-Aminobutanoate. (S)-2-Aminobutanoate + 2-Oxoglutarate <=> 2-Oxobutanoate + L-Glutamate (R10991, EC 2.6.1.42). Catalysed by branched-chain amino acid aminotransferase: ilvE.
* (S)-3-Methyl-2-oxopentanoic acid => (S)-2-Methylbutanoyl-CoA. (S)-3-Methyl-2-oxopentanoic acid + CoA + NAD+ <=> (S)-2-Methylbutanoyl-CoA + CO2 + NADH + H+ (R03171, EC 1.2.1.25). Catalysed by 2-oxoisovalerate dehydrogenase E1 component subunit alpha: Bd0972; 2-oxoisovalerate dehydrogenase E1 component subunit beta: Bd0974; dihydrolipoyl dehydrogenase: pdhD, lpdA.
* Oxaloacetate <=> L-Aspartate. L-Aspartate + 2-Oxoglutarate <=> Oxaloacetate + L-Glutamate (R00355, EC 2.6.1.1). Catalysed by aspartate aminotransferase: aspC.
* 4-Methyl-2-oxopentanoate <=> L-Leucine. L-Leucine + 2-Oxoglutarate <=> 4-Methyl-2-oxopentanoate + L-Glutamate (R01090, EC 2.6.1.42). Catalysed by branched-chain amino acid aminotransferase: ilvE.
* 4-Methyl-2-oxopentanoate => 3-Methylbutanoyl-CoA. 4-Methyl-2-oxopentanoate + CoA + NAD+ <=> 3-Methylbutanoyl-CoA + CO2 + NADH + H+ (R01651, EC 1.2.1.25). Catalysed by 2-oxoisovalerate dehydrogenase E1 component subunit alpha: Bd0972; 2-oxoisovalerate dehydrogenase E1 component subunit beta: Bd0974; dihydrolipoyl dehydrogenase: pdhD, lpdA.
* Links 2-Oxo-5-methylthiopentanoic acid and Homomethionine. 2-Oxo-5-methylthiopentanoic acid + L-Amino acid <=> Homomethionine + 2-Oxo acid (R08622, EC 2.6.1.-). Catalysed by branched-chain amino acid aminotransferase: ilvE.
* Links 2-Oxo-6-methylthiohexanoic acid and Dihomomethionine. 2-Oxo-6-methylthiohexanoic acid + L-Amino acid <=> Dihomomethionine + 2-Oxo acid (R08626, EC 2.6.1.-). Catalysed by branched-chain amino acid aminotransferase: ilvE.

Modules complete in this genome:
* Citrate cycle, first carbon oxidation, oxaloacetate => 2-oxoglutarate (M00010)
* Citrate cycle, second carbon oxidation, 2-oxoglutarate => oxaloacetate (M00011)
* Pyruvate oxidation, pyruvate => acetyl-CoA (M00307)
